Transport in an organism or community that the file does not name (part 3 of 3)
Subsystem of S64_minglc_871_04-11-2021 (andreas-wagner-uzh/community-assembly-2022), a genome-scale metabolic model of an organism or community that the file does not name. It holds 775 reactions.
The model file names no subsystems; reactions are grouped by the subsystem or pathway that their identifiers have in BiGG, VMH, KEGG or MetaCyc, so a group may be only a fragment of its pathway.

- H+ [periplasm] + 5dglcn [periplasm] <-> H+ [cytosol] + 5dglcn [cytosol]. ijo1366_T_ECOLI_1445_5DGLCNt2rpp, no gene assigned.
- metsox-R-L [extracellular space] <-> metsox-R-L [periplasm]. ijo1366_T_ECOLI_1952_METSOX2tex, no gene assigned.
- H2O [cytosol] + ATP [cytosol] + metsox-R-L [periplasm] -> ADP [cytosol] + Phosphate [cytosol] + H+ [cytosol] + metsox-R-L [cytosol]. T_ECOLI_1589_METSOX2abcpp, no gene assigned.
- H2O [cytosol] + ATP [cytosol] + metsox-R-L [periplasm] -> ADP [cytosol] + Phosphate [cytosol] + H+ [cytosol] + L-methionine-R-sulfoxide; C15998 [cytosol]. L-methionine R-oxide transport via ABC system (periplasm), no gene assigned.
- udpg [extracellular space] <-> udpg [periplasm]. ijo1366_T_ECOLI_2057_UDPGtex, no gene assigned.
- gthrd [extracellular space] <-> gthrd [periplasm]. ijo1366_T_ECOLI_1832_GTHRDtex, no gene assigned.
- H2O [cytosol] + ATP [cytosol] + gthrd [periplasm] -> ADP [cytosol] + Phosphate [cytosol] + GSH [cytosol] + H+ [cytosol]. ijo1366_T_ECOLI_1571_GTHRDabcpp, no gene assigned.
- H2O [cytosol] + ATP [cytosol] + GSH [cytosol] -> ADP [cytosol] + Phosphate [cytosol] + gthrd [periplasm] + H+ [cytosol]. ijo1366_T_ECOLI_1570_GTHRDabc2pp, no gene assigned.
- malttr [extracellular space] -> malttr [periplasm]. ijo1366_T_ECOLI_1941_MALTTRtexi, no gene assigned.
- H2O [cytosol] + ATP [cytosol] + malttr [periplasm] -> ADP [cytosol] + Phosphate [cytosol] + H+ [cytosol] + malttr [cytosol]. ijo1366_T_ECOLI_1585_MALTTRabcpp, no gene assigned.
- aacald [cytosol] -> aacald [extracellular space]. T_ECOLI_282_DM_AACALD, no gene assigned.
- all-D [extracellular space] <-> all-D [periplasm]. ijo1366_T_ECOLI_1490_ALLtex, no gene assigned.
- H2O [cytosol] + ATP [cytosol] + all-D [periplasm] -> ADP [cytosol] + Phosphate [cytosol] + H+ [cytosol] + all-D [cytosol]. ijo1366_T_ECOLI_1491_ALLabcpp, no gene assigned.
- galctn-L [extracellular space] <-> galctn-L [periplasm]. T_ECOLI_1783_GALCTNLtex, no gene assigned.
- H+ [periplasm] + galctn-L [periplasm] -> H+ [cytosol] + galctn-L [cytosol]. T_ECOLI_1784_GALCTNLt2pp, no gene assigned.
- O-Acetyl-L-serine [cytosol] -> acser [periplasm]. ijo1366_T_ECOLI_1465_ACSERtpp, no gene assigned.
- tre [extracellular space] <-> tre [periplasm]. ijo1366_T_ECOLI_2045_TREtex, no gene assigned.
- Phosphoenolpyruvate [cytosol] + tre [periplasm] -> Pyruvate [cytosol] + tre6p [cytosol]. ijo1366_T_ECOLI_2003_TREptspp, no gene assigned.
- glyb [extracellular space] <-> glyb [periplasm]. ijo1366_T_ECOLI_1816_GLYBtex, no gene assigned.
- H2O [cytosol] + ATP [cytosol] + glyb [periplasm] -> ADP [cytosol] + Phosphate [cytosol] + H+ [cytosol] + glyb [cytosol]. ijo1366_T_ECOLI_1568_GLYBabcpp, no gene assigned.
- H+ [periplasm] + glyb [periplasm] -> H+ [cytosol] + glyb [cytosol]. ijo1366_T_ECOLI_1817_GLYBt2pp, no gene assigned.
- H2O [cytosol] + ATP [cytosol] + Cold adapted KDO(2)-lipid (A) [cytosol] -> ADP [cytosol] + Phosphate [cytosol] + H+ [cytosol] + lipa_cold [periplasm]. ijo1366_ECOLI_1579_LIPACabcpp_nottransport, no gene assigned.
- lipa_cold [periplasm] -> lipa_cold [extracellular space]. ECOLI_1931_CLIPAtex_nottransport, no gene assigned.
- H2O [cytosol] + ATP [cytosol] + lipa_cold [periplasm] -> ADP [cytosol] + Phosphate [cytosol] + H+ [cytosol] + lipa_cold [extracellular space]. Cold lipid A transport via ABC system (periplasm to extracellular), no gene assigned.
- H+ [periplasm] + fe3hox [extracellular space] -> H+ [cytosol] + fe3hox [periplasm]. ijo1366_T_ECOLI_1741_FE3HOXtonex, no gene assigned.
- H2O [cytosol] + ATP [cytosol] + fe3hox [periplasm] -> ADP [cytosol] + Phosphate [cytosol] + H+ [cytosol] + fe3hox [cytosol]. ijo1366_T_ECOLI_1555_FE3HOXabcpp, no gene assigned.
- Phosphate [periplasm] + H+ [periplasm] <-> Phosphate [cytosol] + H+ [cytosol]. ijo1366_T_ECOLI_1869_PIt2rpp, no gene assigned.
- pi [extracellular space] <-> Phosphate [periplasm]. ijo1366_T_ECOLI_2006_PItex, no gene assigned.
- malthx [extracellular space] -> malthx [periplasm]. ijo1366_T_ECOLI_1939_MALTHXtexi, no gene assigned.
- H2O [cytosol] + ATP [cytosol] + malthx [periplasm] -> ADP [cytosol] + Phosphate [cytosol] + H+ [cytosol] + Maltohexaose [cytosol]. ijo1366_T_ECOLI_1583_MALTHXabcpp, no gene assigned.
- cytd [extracellular space] <-> cytd [periplasm]. ijo1366_T_ECOLI_1688_CYTDtex, no gene assigned.
- H+ [periplasm] + cytd [periplasm] <-> H+ [cytosol] + cytd [cytosol]. ijo1366_T_ECOLI_1690_CYTDt2rpp, no gene assigned.
- H+ [periplasm] + cytd [periplasm] -> H+ [cytosol] + cytd [cytosol]. ijo1366_T_ECOLI_1689_CYTDt2pp, no gene assigned.
- anhgm [extracellular space] <-> anhgm [periplasm]. ijo1366_T_ECOLI_1495_ANHGMtex, no gene assigned.
- H+ [periplasm] + anhgm [periplasm] -> H+ [cytosol] + N-Acetyl-D-glucosamine(anhydrous)N-Acetylmuramic acid [cytosol]. ijo1366_ECOLI_1496_AGMt2pp_nottransport, no gene assigned.
- tcynt [extracellular space] <-> tcynt [periplasm]. ijo1366_T_ECOLI_2037_TCYNTtex, no gene assigned.
- tsul [extracellular space] <-> tsul [periplasm]. ijo1366_T_ECOLI_2047_TSULtex, no gene assigned.
- H2O [cytosol] + ATP [cytosol] + tsul [periplasm] -> ADP [cytosol] + Phosphate [cytosol] + H+ [cytosol] + tsul [cytosol]. ijo1366_T_ECOLI_1637_TSULabcpp, no gene assigned.
- glyald [extracellular space] <-> glyald [periplasm]. ijo1366_T_ECOLI_1814_GLYALDtex, no gene assigned.
- glyald [periplasm] <-> glyald [cytosol]. ijo1366_T_ECOLI_1815_GLYALDtpp, no gene assigned.
- tyr-L [extracellular space] <-> tyr-L [periplasm]. ijo1366_T_ECOLI_2052_TYRtex, no gene assigned.
- H+ [periplasm] + tyr-L [periplasm] <-> H+ [cytosol] + L-Tyrosine [cytosol]. ijo1366_T_ECOLI_1886_TYRt2rpp, no gene assigned.
- gua [extracellular space] <-> gua [periplasm]. ijo1366_T_ECOLI_1834_GUAtex, no gene assigned.
- gua [periplasm] <-> gua [cytosol]. ijo1366_T_ECOLI_1836_GUAtpp, no gene assigned.
- H+ [periplasm] + gua [periplasm] -> H+ [cytosol] + gua [cytosol]. ijo1366_T_ECOLI_1835_GUAt2pp, no gene assigned.
- 2agpe120 [periplasm] -> 2-Acyl-sn-glycero-3-phosphoethanolamine (n-C12:0) [cytosol]. ijo1366_T_ECOLI_1404_2AGPE120tipp, no gene assigned.
- ins [extracellular space] <-> ins [periplasm]. ijo1366_T_ECOLI_1919_INStex, no gene assigned.
- H+ [periplasm] + ins [periplasm] <-> H+ [cytosol] + ins [cytosol]. ijo1366_T_ECOLI_1847_INSt2rpp, no gene assigned.
- H+ [periplasm] + ins [periplasm] -> H+ [cytosol] + ins [cytosol]. ijo1366_T_ECOLI_1846_INSt2pp, no gene assigned.
- ala-D [extracellular space] <-> ala-D [periplasm]. ijo1366_T_ECOLI_1482_DALAtex, no gene assigned.
- H+ [periplasm] + ala-D [periplasm] -> H+ [cytosol] + D-Alanine [cytosol]. ijo1366_T_ECOLI_1483_DALAt2pp, no gene assigned.
- H+ [periplasm] + thym [cytosol] -> H+ [cytosol] + thym [periplasm]. ijo1366_T_ECOLI_1882_THYMt3pp, no gene assigned.
- alltn [extracellular space] <-> alltn [periplasm]. ijo1366_T_ECOLI_1492_ALLTNtex, no gene assigned.
- H+ [periplasm] + alltn [periplasm] <-> H+ [cytosol] + alltn [cytosol]. ijo1366_T_ECOLI_1493_ALLTNt2rpp, no gene assigned.
- H2O [cytosol] + ATP [cytosol] + Phosphatidylglycerol (dioctadecanoyl, n-C18:0) [cytosol] -> ADP [cytosol] + Phosphate [cytosol] + H+ [cytosol] + pg180 [periplasm]. ijo1366_T_ECOLI_1616_PG180abcpp, no gene assigned.
- g3pi [extracellular space] <-> g3pi [periplasm]. ijo1366_T_ECOLI_1771_G3PItex, no gene assigned.
- H2O [cytosol] + ATP [cytosol] + g3pi [periplasm] -> ADP [cytosol] + Phosphate [cytosol] + H+ [cytosol] + g3pi [cytosol]. ijo1366_T_ECOLI_1562_G3PIabcpp, no gene assigned.
- thm [extracellular space] <-> thm [periplasm]. ijo1366_T_ECOLI_2038_THMtex, no gene assigned.
- H2O [cytosol] + ATP [cytosol] + thm [periplasm] -> ADP [cytosol] + Phosphate [cytosol] + H+ [cytosol] + thm [cytosol]. ijo1366_T_ECOLI_1635_THMabcpp, no gene assigned.
- acnam [extracellular space] <-> acnam [periplasm]. ijo1366_T_ECOLI_1462_ACNAMtex, no gene assigned.
- H+ [periplasm] + acnam [periplasm] -> H+ [cytosol] + acnam [cytosol]. ijo1366_T_ECOLI_1463_ACNAMt2pp, no gene assigned.
- nmn [extracellular space] <-> nmn [periplasm]. ijo1366_T_ECOLI_1980_NMNtex, no gene assigned.
- H2O [cytosol] + nmn [periplasm] -> H+ [cytosol] + ribose-5-phosphate [cytosol] + Nicotinamide [cytosol]. ijo1366_T_ECOLI_1899_NMNt7pp, no gene assigned.
- nmn [periplasm] -> Nicotinamide ribonucleotide [cytosol]. ijo1366_T_ECOLI_1981_NMNPtpp, no gene assigned.
- H2O [cytosol] + ATP [cytosol] + Phosphatidylglycerol (didodecanoyl, n-C12:0) [cytosol] -> ADP [cytosol] + Phosphate [cytosol] + H+ [cytosol] + pg120 [periplasm]. ijo1366_T_ECOLI_1611_PG120abcpp, no gene assigned.
- udpglcur [extracellular space] <-> udpglcur [periplasm]. ijo1366_T_ECOLI_2059_UDPGLCURtex, no gene assigned.
- 5'-deoxyribose [cytosol] -> 5'-deoxyribose [extracellular space]. T_ECOLI_270_DM_5DRIB, no gene assigned.
- xyl-D [extracellular space] <-> xyl-D [periplasm]. ijo1366_T_ECOLI_2072_XYLtex, no gene assigned.
- H2O [cytosol] + ATP [cytosol] + xyl-D [periplasm] -> ADP [cytosol] + Phosphate [cytosol] + H+ [cytosol] + xyl-D [cytosol]. ijo1366_T_ECOLI_1640_XYLabcpp, no gene assigned.
- H+ [periplasm] + xyl-D [periplasm] -> H+ [cytosol] + xyl-D [cytosol]. ijo1366_T_ECOLI_1894_XYLt2pp, no gene assigned.
- 2agpg120 [periplasm] -> 2-Acyl-sn-glycero-3-phosphoglycerol (n-C12:0) [cytosol]. ijo1366_T_ECOLI_1411_2AGPG120tipp, no gene assigned.
- phe-L [extracellular space] <-> phe-L [periplasm]. ijo1366_T_ECOLI_2004_PHEtex, no gene assigned.
- phe-L [periplasm] + H+ [periplasm] <-> L-Phenylalanine [cytosol] + H+ [cytosol]. ijo1366_T_ECOLI_1868_PHEt2rpp, no gene assigned.
- udcpp [periplasm] -> Undecaprenylphosphate [cytosol]. ijo1366_ECOLI_2055_UDCPPtppi_nottransport, no gene assigned.
- glyclt [extracellular space] <-> glyclt [periplasm]. ijo1366_T_ECOLI_1825_GLYCLTtex, no gene assigned.
- man [extracellular space] <-> man [periplasm]. ijo1366_T_ECOLI_1943_MANtex, no gene assigned.
- Phosphoenolpyruvate [cytosol] + man [periplasm] -> Pyruvate [cytosol] + man6p [cytosol]. ijo1366_T_ECOLI_1944_MANptspp, no gene assigned.
- ddca [extracellular space] -> ddca [periplasm]. ijo1366_T_ECOLI_1698_DDCAtexi, no gene assigned.
- ATP [cytosol] + CoA [cytosol] + H+ [periplasm] + ddca [periplasm] -> PPi [cytosol] + AMP [cytosol] + H+ [cytosol] + ddcacoa [cytosol]. ijo1366_ECOLI_1530_FACOAL120t2pp_nottransport, no gene assigned.
- ade [extracellular space] <-> ade [periplasm]. ijo1366_T_ECOLI_1467_ADEtex, no gene assigned.
- H+ [periplasm] + ade [periplasm] <-> H+ [cytosol] + Adenine [cytosol]. ijo1366_T_ECOLI_1468_ADEt2rpp, no gene assigned.
- fe2 [extracellular space] <-> Fe2+ [periplasm]. ijo1366_T_ECOLI_1733_FE2tex, no gene assigned.
- H2O [cytosol] + ATP [cytosol] + Fe2+ [periplasm] -> ADP [cytosol] + Phosphate [cytosol] + Fe2+ [cytosol] + H+ [cytosol]. ijo1366_T_ECOLI_1551_FE2abcpp, no gene assigned.
- Fe2+ [cytosol] + H+ [periplasm] -> Fe2+ [periplasm] + H+ [cytosol]. ijo1366_T_ECOLI_1732_FE2t3pp, no gene assigned.
- Fe2+ [periplasm] + H+ [periplasm] -> Fe2+ [cytosol] + H+ [cytosol]. ijo1366_T_ECOLI_1735_FE2t2pp, no gene assigned.
- Fe2+ [periplasm] -> Fe2+ [cytosol]. ijo1366_T_ECOLI_1734_FE2tpp, no gene assigned.
- gsn [extracellular space] <-> gsn [periplasm]. ijo1366_T_ECOLI_1829_GSNtex, no gene assigned.
- H+ [periplasm] + gsn [periplasm] -> H+ [cytosol] + gsn [cytosol]. ijo1366_T_ECOLI_1830_GSNt2pp, no gene assigned.
- xan [extracellular space] <-> xan [periplasm]. ijo1366_T_ECOLI_2068_XANtex, no gene assigned.
- H+ [periplasm] + xan [periplasm] -> H+ [cytosol] + xan [cytosol]. ijo1366_T_ECOLI_1892_XANt2pp, no gene assigned.
- xan [periplasm] <-> xan [cytosol]. ijo1366_T_ECOLI_2069_XANtpp, no gene assigned.
- uacgam [extracellular space] <-> uacgam [periplasm]. ijo1366_T_ECOLI_2054_UACGAMtex, no gene assigned.
- dgmp [extracellular space] <-> dGMP [periplasm]. ijo1366_T_ECOLI_1699_DGMPtex, no gene assigned.
- g1p [extracellular space] <-> g1p [periplasm]. ijo1366_T_ECOLI_1767_G1Ptex, no gene assigned.
- H2O [cytosol] + ATP [cytosol] + Phosphatidylglycerophosphate (dioctadecanoyl, n-C18:0) [cytosol] -> ADP [cytosol] + Phosphate [cytosol] + H+ [cytosol] + pgp180 [periplasm]. ijo1366_T_ECOLI_1623_PGP180abcpp, no gene assigned.
- but [extracellular space] <-> but [periplasm]. ijo1366_T_ECOLI_1643_BUTtex, no gene assigned.
- H+ [periplasm] + but [periplasm] <-> H+ [cytosol] + but [cytosol]. ijo1366_T_ECOLI_1644_BUTt2rpp, no gene assigned.
- H2O [cytosol] + ATP [cytosol] + 1,2-dihexadecanoyl-sn-glycerol 3-phosphate [cytosol] -> ADP [cytosol] + Phosphate [cytosol] + H+ [cytosol] + pa160 [periplasm]. ijo1366_T_ECOLI_1600_PA160abcpp, no gene assigned.
- man6p [extracellular space] <-> man6p [periplasm]. ijo1366_T_ECOLI_1945_MAN6Ptex, no gene assigned.
- 2 Phosphate [cytosol] + man6p [periplasm] -> 2 Phosphate [periplasm] + man6p [cytosol]. ijo1366_T_ECOLI_1946_MAN6Pt6_2pp, no gene assigned.
- pro-L [extracellular space] <-> pro-L [periplasm]. ijo1366_T_ECOLI_2013_PROtex, no gene assigned.
- H2O [cytosol] + ATP [cytosol] + pro-L [periplasm] -> ADP [cytosol] + Phosphate [cytosol] + H+ [cytosol] + L-Proline [cytosol]. ijo1366_T_ECOLI_1627_PROabcpp, no gene assigned.
- ppa [extracellular space] <-> ppa [periplasm]. ijo1366_T_ECOLI_2008_PPAtex, no gene assigned.
- taur [extracellular space] <-> taur [periplasm]. ijo1366_T_ECOLI_2036_TAURtex, no gene assigned.
- H2O [cytosol] + ATP [cytosol] + taur [periplasm] -> ADP [cytosol] + Phosphate [cytosol] + H+ [cytosol] + taur [cytosol]. ijo1366_T_ECOLI_1634_TAURabcpp, no gene assigned.
- leu-L [extracellular space] <-> leu-L [periplasm]. ijo1366_T_ECOLI_1930_LEUtex, no gene assigned.
- H2O [cytosol] + ATP [cytosol] + leu-L [periplasm] -> ADP [cytosol] + Phosphate [cytosol] + H+ [cytosol] + L-Leucine [cytosol]. ijo1366_T_ECOLI_1578_LEUabcpp, no gene assigned.
- H+ [periplasm] + leu-L [periplasm] <-> H+ [cytosol] + L-Leucine [cytosol]. ijo1366_T_ECOLI_1854_LEUt2rpp, no gene assigned.
- no [extracellular space] <-> no [periplasm]. ijo1366_T_ECOLI_1982_NOtex, no gene assigned.
- no [periplasm] <-> no [cytosol]. ijo1366_T_ECOLI_1983_NOtpp, no gene assigned.
- 2agpe180 [periplasm] -> 2-Acyl-sn-glycero-3-phosphoethanolamine (n-C18:0) [cytosol]. ijo1366_T_ECOLI_1409_2AGPE180tipp, no gene assigned.
- H+ [periplasm] + cpgn [extracellular space] -> H+ [cytosol] + cpgn [periplasm]. ijo1366_T_ECOLI_1669_CPGNtonex, no gene assigned.
- H2O [cytosol] + ATP [cytosol] + cpgn [periplasm] -> ADP [cytosol] + Phosphate [cytosol] + H+ [cytosol] + cpgn [cytosol]. ijo1366_T_ECOLI_1541_CPGNabcpp, no gene assigned.
- dtmp [extracellular space] <-> dtmp [periplasm]. ijo1366_T_ECOLI_1715_DTMPtex, no gene assigned.
- enlipa [periplasm] -> enlipa [extracellular space]. ECOLI_1720_ENLIPAtex_nottransport, no gene assigned.
- ala-L [extracellular space] <-> L-Alanine [periplasm]. ijo1366_T_ECOLI_1484_ALAtex, no gene assigned.
- L-Alanine [periplasm] + H+ [periplasm] -> L-Alanine [cytosol] + H+ [cytosol]. ijo1366_T_ECOLI_1486_ALAt2pp, no gene assigned.
- H2O [cytosol] + ATP [cytosol] + L-Alanine [periplasm] -> ADP [cytosol] + Phosphate [cytosol] + L-Alanine [cytosol] + H+ [cytosol]. ijo1366_T_ECOLI_1485_ALAabcpp, no gene assigned.
- mn2 [extracellular space] <-> mn2 [periplasm]. ijo1366_T_ECOLI_1958_MNtex, no gene assigned.
- mn2 [periplasm] -> Manganese [cytosol]. ijo1366_T_ECOLI_1959_MN2tpp, no gene assigned.
- Manganese [cytosol] + H+ [periplasm] -> mn2 [periplasm] + H+ [cytosol]. ijo1366_T_ECOLI_1861_MN2t3pp, no gene assigned.
- mn2 [periplasm] + H+ [periplasm] -> Manganese [cytosol] + H+ [cytosol]. ijo1366_T_ECOLI_1862_MNt2pp, no gene assigned.
- H+ [periplasm] + feoxam [extracellular space] -> H+ [cytosol] + feoxam [periplasm]. ijo1366_T_ECOLI_1748_FEOXAMtonex, no gene assigned.
- H2O [cytosol] + ATP [cytosol] + feoxam [periplasm] -> ADP [cytosol] + Phosphate [cytosol] + H+ [cytosol] + Generic ferrioxamine-Fe-III [cytosol]. ijo1366_T_ECOLI_1558_FEOXAMabcpp, no gene assigned.
- glu-L [extracellular space] <-> glu-L [periplasm]. ijo1366_T_ECOLI_1808_GLUtex, no gene assigned.
- H2O [cytosol] + ATP [cytosol] + glu-L [periplasm] -> ADP [cytosol] + Phosphate [cytosol] + L-Glutamate [cytosol] + H+ [cytosol]. ijo1366_T_ECOLI_1567_GLUabcpp, no gene assigned.
- 2agpe161 [periplasm] -> 2-Acyl-sn-glycero-3-phosphoethanolamine (n-C16:1) [cytosol]. ijo1366_T_ECOLI_1408_2AGPE161tipp, no gene assigned.
- H+ [periplasm] + K+ [cytosol] -> H+ [cytosol] + k [periplasm]. ijo1366_T_ECOLI_1848_Kt3pp, no gene assigned.
- H2O [cytosol] + ATP [cytosol] + Phosphatidylglycerol (dihexadecanoyl, n-C16:0) [cytosol] -> ADP [cytosol] + Phosphate [cytosol] + H+ [cytosol] + pg160 [periplasm]. ijo1366_T_ECOLI_1614_PG160abcpp, no gene assigned.
- pacald [extracellular space] <-> pacald [periplasm]. ijo1366_T_ECOLI_1999_PACALDtex, no gene assigned.
- H+ [periplasm] + pacald [periplasm] <-> H+ [cytosol] + pacald [cytosol]. ijo1366_T_ECOLI_1867_PACALDt2rpp, no gene assigned.
- akg [extracellular space] <-> akg [periplasm]. ijo1366_T_ECOLI_1478_AKGtex, no gene assigned.
- akg [periplasm] + H+ [periplasm] <-> 2-Oxoglutarate [cytosol] + H+ [cytosol]. ijo1366_T_ECOLI_1479_AKGt2rpp, no gene assigned.
- H2O [cytosol] + ATP [cytosol] + Phosphatidylethanolamine (ditetradecanoyl, n-C14:0) [cytosol] -> ADP [cytosol] + Phosphate [cytosol] + H+ [cytosol] + pe140 [periplasm]. ijo1366_T_ECOLI_1605_PE140abcpp, no gene assigned.
- ac [extracellular space] <-> ac [periplasm]. ijo1366_T_ECOLI_1446_ACtex, no gene assigned.
- rmn [extracellular space] <-> rmn [periplasm]. ijo1366_T_ECOLI_2021_RMNtex, no gene assigned.
- H+ [periplasm] + rmn [periplasm] -> H+ [cytosol] + rmn [cytosol]. ijo1366_T_ECOLI_1875_RMNtpp, no gene assigned.
- fe3 [extracellular space] <-> fe3 [periplasm]. ijo1366_T_ECOLI_1736_FE3tex, no gene assigned.
- H2O [cytosol] + ATP [cytosol] + fe3 [periplasm] -> ADP [cytosol] + Phosphate [cytosol] + H+ [cytosol] + fe3 [cytosol]. ijo1366_T_ECOLI_1552_FE3abcpp, no gene assigned.
- alaala [extracellular space] <-> alaala [periplasm]. ijo1366_T_ECOLI_1488_ALAALAtex, no gene assigned.
- H2O [cytosol] + ATP [cytosol] + alaala [periplasm] -> ADP [cytosol] + Phosphate [cytosol] + H+ [cytosol] + alaala [cytosol]. ijo1366_T_ECOLI_1489_ALAALAabcpp, no gene assigned.
- mnl [extracellular space] <-> mnl [periplasm]. ijo1366_T_ECOLI_1960_MNLtex, no gene assigned.
- Phosphoenolpyruvate [cytosol] + mnl [periplasm] -> Pyruvate [cytosol] + mnl1p [cytosol]. ijo1366_T_ECOLI_1961_MNLptspp, no gene assigned.
- co2 [extracellular space] <-> co2 [periplasm]. ijo1366_T_ECOLI_1661_CO2tex, no gene assigned.
- 23cump [extracellular space] <-> 23cump [periplasm]. ijo1366_T_ECOLI_1399_23CUMPtex, no gene assigned.
- H+ [periplasm] + anhgm4p [periplasm] -> H+ [cytosol] + anhgm4p [cytosol]. ijo1366_ECOLI_1498_AGM4Pt2pp_nottransport, no gene assigned.
- dca [extracellular space] <-> dca [periplasm]. ijo1366_T_ECOLI_1694_DCAtex, no gene assigned.
- ATP [cytosol] + CoA [cytosol] + H+ [periplasm] + dca [periplasm] -> PPi [cytosol] + AMP [cytosol] + H+ [cytosol] + Decanoyl-CoA [cytosol]. ijo1366_ECOLI_1529_FACOAL100t2pp_nottransport, no gene assigned.
- acgal1p [extracellular space] <-> acgal1p [periplasm]. ijo1366_T_ECOLI_1454_ACGAL1Ptex, no gene assigned.
- g3pc [extracellular space] <-> g3pc [periplasm]. ijo1366_T_ECOLI_1768_G3PCtex, no gene assigned.
- H2O [cytosol] + ATP [cytosol] + g3pc [periplasm] -> ADP [cytosol] + Phosphate [cytosol] + H+ [cytosol] + g3pc [cytosol]. ijo1366_T_ECOLI_1559_G3PCabcpp, no gene assigned.
- arab-L [extracellular space] <-> arab-L [periplasm]. ijo1366_T_ECOLI_1500_ARBtex, no gene assigned.
- H+ [periplasm] + arab-L [periplasm] <-> H+ [cytosol] + arab-L [cytosol]. ijo1366_T_ECOLI_1502_ARBt2rpp, no gene assigned.
- H+ [periplasm] + arab-L [cytosol] -> H+ [cytosol] + arab-L [periplasm]. ijo1366_T_ECOLI_1499_ARBt3ipp, no gene assigned.
- H2O [cytosol] + ATP [cytosol] + arab-L [periplasm] -> ADP [cytosol] + Phosphate [cytosol] + H+ [cytosol] + arab-L [cytosol]. ijo1366_T_ECOLI_1501_ARBabcpp, no gene assigned.
- H+ [periplasm] + arbtn [extracellular space] -> H+ [cytosol] + arbtn [periplasm]. T_ECOLI_1503_ARBTNtonex, no gene assigned.
- H2O [cytosol] + ATP [cytosol] + arbtn [periplasm] -> ADP [cytosol] + Phosphate [cytosol] + H+ [cytosol] + arbtn [cytosol]. T_ECOLI_1504_ARBTNabcpp, no gene assigned.
- acac [extracellular space] <-> acac [periplasm]. ijo1366_T_ECOLI_1449_ACACtex, no gene assigned.
- H+ [periplasm] + acac [periplasm] <-> H+ [cytosol] + acac [cytosol]. ijo1366_T_ECOLI_1450_ACACt2pp, no gene assigned.
- H2O [cytosol] + ATP [cytosol] + 1,2-dihexadec-9-enoyl-sn-glycerol 3-phosphate [cytosol] -> ADP [cytosol] + Phosphate [cytosol] + H+ [cytosol] + pa161 [periplasm]. ijo1366_T_ECOLI_1601_PA161abcpp, no gene assigned.
- asp-L [extracellular space] <-> asp-L [periplasm]. ijo1366_T_ECOLI_1518_ASPtex, no gene assigned.
- asp-L [periplasm] + 3 H+ [periplasm] -> L-Aspartate [cytosol] + 3 H+ [cytosol]. ijo1366_T_ECOLI_1520_ASPt2_3pp, no gene assigned.
- asp-L [periplasm] + H+ [periplasm] <-> L-Aspartate [cytosol] + H+ [cytosol]. ijo1366_ASPt2pp_copy2, no gene assigned.
- asp-L [periplasm] + H+ [periplasm] -> L-Aspartate [cytosol] + H+ [cytosol]. ijo1366_T_ECOLI_1522_ASPt2pp, no gene assigned.
- asp-L [periplasm] + 2 H+ [periplasm] -> L-Aspartate [cytosol] + 2 H+ [cytosol]. ijo1366_T_ECOLI_1519_ASPt2_2pp, no gene assigned.
- H2O [cytosol] + ATP [cytosol] + asp-L [periplasm] -> ADP [cytosol] + Phosphate [cytosol] + L-Aspartate [cytosol] + H+ [cytosol]. ijo1366_T_ECOLI_1521_ASPabcpp, no gene assigned.
- metsox-S-L [extracellular space] <-> metsox-S-L [periplasm]. T_ECOLI_1953_METSOX1tex, no gene assigned.
- H2O [cytosol] + ATP [cytosol] + metsox-S-L [periplasm] -> ADP [cytosol] + Phosphate [cytosol] + H+ [cytosol] + metsox-S-L [cytosol]. T_ECOLI_1590_METSOX1abcpp, no gene assigned.
- H2O [cytosol] + ATP [cytosol] + Phosphatidylglycerophosphate (ditetradec-7-enoyl, n-C14:1) [cytosol] -> ADP [cytosol] + Phosphate [cytosol] + H+ [cytosol] + pgp141 [periplasm]. ijo1366_T_ECOLI_1620_PGP141abcpp, no gene assigned.
- D-Lactate [extracellular space] <-> lac-D [periplasm]. ijo1366_T_ECOLI_1923_D_LACtex, no gene assigned.
- H+ [periplasm] + lac-D [periplasm] <-> H+ [cytosol] + lac-D [cytosol]. ijo1366_T_ECOLI_1850_D_LACt2pp, no gene assigned.
- 34dhpac [extracellular space] <-> 34dhpac [periplasm]. ijo1366_T_ECOLI_1431_34dhpactex, no gene assigned.
- cu [extracellular space] <-> cu [periplasm]. ijo1366_T_ECOLI_1679_CUtex, no gene assigned.
- 12dgr180 [periplasm] -> 1,2-Diacyl-sn-glycerol (dioctadecanoyl, n-C18:0) [cytosol]. ijo1366_T_ECOLI_1386_12DGR180tipp, no gene assigned.
- 2agpe140 [periplasm] -> 2-Acyl-sn-glycero-3-phosphoethanolamine (n-C14:0) [cytosol]. ijo1366_T_ECOLI_1405_2AGPE140tipp, no gene assigned.
- butso3 [extracellular space] <-> butso3 [periplasm]. ijo1366_T_ECOLI_1645_BUTSO3tex, no gene assigned.
- H2O [cytosol] + ATP [cytosol] + butso3 [periplasm] -> ADP [cytosol] + Phosphate [cytosol] + H+ [cytosol] + Butanesulfonate [cytosol]. ijo1366_T_ECOLI_1523_BUTSO3abcpp, no gene assigned.
- dump [extracellular space] <-> dump [periplasm]. ijo1366_T_ECOLI_1716_DUMPtex, no gene assigned.
- ocdca [extracellular space] -> ocdca [periplasm]. ijo1366_T_ECOLI_1993_OCDCAtexi, no gene assigned.
- ATP [cytosol] + CoA [cytosol] + H+ [periplasm] + ocdca [periplasm] -> PPi [cytosol] + AMP [cytosol] + H+ [cytosol] + stcoa [cytosol]. ijo1366_ECOLI_1534_FACOAL180t2pp_nottransport, no gene assigned.
- thymd [extracellular space] <-> thymd [periplasm]. ijo1366_T_ECOLI_2042_THMDtex, no gene assigned.
- H+ [periplasm] + thymd [periplasm] -> H+ [cytosol] + thymd [cytosol]. ijo1366_T_ECOLI_1883_THMDt2pp, no gene assigned.
- H+ [periplasm] + thymd [periplasm] <-> H+ [cytosol] + thymd [cytosol]. ijo1366_T_ECOLI_1884_THMDt2rpp, no gene assigned.
- 3-Hydroxypropanoate; C01013 [extracellular space] <-> 3-Hydroxypropanoate; C01013 [periplasm]. 3-hydroxypropionate transport via diffusion (extracellular to periplasm), no gene assigned.
- H+ [cytosol] + 3hpp [cytosol] -> 3-Hydroxypropanoate; C01013 [periplasm] + H+ [periplasm]. 3-hydroxypropionate transport via proton symport (periplasm), no gene assigned.
- 5-Methylthio-D-ribose; C03089 [extracellular space] <-> 5-Methylthio-D-ribose; C03089 [periplasm]. 5-Methylthio-D-ribose transport via proton diffusion (extracellular to periplasm), no gene assigned.
- H+ [cytosol] + 5mtr [cytosol] -> 5-Methylthio-D-ribose; C03089 [periplasm] + H+ [periplasm]. 5-Methylthio-D-ribose transport via proton symport (periplasm), no gene assigned.
- H2O [cytosol] + ATP [cytosol] + acolipa [periplasm] -> ADP [cytosol] + Phosphate [cytosol] + H+ [cytosol] + acolipa [extracellular space]. Arabinose modified core oligosaccharide lipid A transport via ABC system (periplasm to extracellular), no gene assigned.
- H+ [periplasm] + Aerobactin [extracellular space] -> H+ [cytosol] + Aerobactin [periplasm]. Aerobactin transport via ton system (extracellular), no gene assigned.
- H2O [cytosol] + ATP [cytosol] + Aerobactin [periplasm] -> ADP [cytosol] + Phosphate [cytosol] + H+ [cytosol] + Aerobactin [cytosol]. Aerobactin transport via ABC system (periplasm), no gene assigned.
- Arbutin; C06186 [extracellular space] -> Arbutin; C06186 [periplasm]. Arbutin transport via diffusion (extracellular to periplasm), no gene assigned.
- Phosphoenolpyruvate [cytosol] + Arbutin; C06186 [periplasm] -> Pyruvate [cytosol] + arbt6p [cytosol]. Arbutin transport via PEP:Pyr PTS (periplasm), no gene assigned.
- Biotin; C00120 [extracellular space] <-> Biotin; C00120 [periplasm]. Biotin transport via diffusion (extracellular to periplasm), no gene assigned.
- H+ [periplasm] + Biotin; C00120 [periplasm] -> H+ [cytosol] + btn [cytosol]. Biotin transport via proton symport (periplasm), no gene assigned.
- N,N'-diacetylchitobiose; C01674 [extracellular space] <-> N,N'-diacetylchitobiose; C01674 [periplasm]. Chitobiose transport via diffusion (extracellular to periplasm), no gene assigned.
- Phosphoenolpyruvate [cytosol] + N,N'-diacetylchitobiose; C01674 [periplasm] -> Pyruvate [cytosol] + Diacetylchitobiose-6-phosphate [cytosol]. Chitobiose transport via PEP:Pyr PTS (periplasm), no gene assigned.
- Chloride; C00698 [extracellular space] <-> Chloride; C00698 [periplasm]. Chloride (Cl-1) transport via diffusion (extracellular to periplasm), no gene assigned.
- H+ [cytosol] + 2 Chloride; C00698 [periplasm] -> H+ [periplasm] + 2 cl [cytosol]. Chloride transport out via proton antiport (2:1) (periplasm), no gene assigned.
- H2O [cytosol] + ATP [cytosol] + Core oligosaccharide lipid A diphosphate [periplasm] -> ADP [cytosol] + Phosphate [cytosol] + H+ [cytosol] + Core oligosaccharide lipid A diphosphate [extracellular space]. Core oligosaccharide lipid A diphosphate transport via ABC system (periplasm to extracellular), no gene assigned.
- H2O [cytosol] + ATP [cytosol] + eca4colipa [periplasm] -> ADP [cytosol] + Phosphate [cytosol] + H+ [cytosol] + eca4colipa [extracellular space]. Enterobacterial common antigen (x4) core oligosaccharide lipid A transport via ABC system (periplasm to extracellular), no gene assigned.
- H2O [cytosol] + ATP [cytosol] + enlipa [periplasm] -> ADP [cytosol] + Phosphate [cytosol] + H+ [cytosol] + enlipa [extracellular space]. Phosphoethanolamine lipid A transport via ABC system (periplasm to extracellular), no gene assigned.
- H+ [periplasm] + fe3hox-un [cytosol] -> H+ [cytosol] + fe3hox-un [periplasm]. Fe(III)hydroxamate unloaded secretion, no gene assigned.
- H+ [periplasm] + fecrm-un [cytosol] -> H+ [cytosol] + fecrm-un [periplasm]. Ferrichrome (minus Fe) secretion (to periplasm), no gene assigned.
- H+ [periplasm] + feoxam-un [cytosol] -> H+ [cytosol] + feoxam-un [periplasm]. Ferroxamine (minus Fe3) secretion (to periplasm), no gene assigned.
- L-Galactonate; C15930 [extracellular space] <-> L-Galactonate; C15930 [periplasm]. L-galactonate transport via diffusion (extracellular to periplasm), no gene assigned.
- H+ [periplasm] + L-Galactonate; C15930 [periplasm] -> H+ [cytosol] + galctn-L [cytosol]. L-galactonate transport via proton symport (periplasm), no gene assigned.
- L-alanine-D-glutamate [extracellular space] <-> L-alanine-D-glutamate [periplasm]. L-alanyl-D-glutamate transport via diffusion (extracellular to periplasm), no gene assigned.
- H+ [periplasm] + L-alanine-D-glutamate [periplasm] -> H+ [cytosol] + L-alanine-D-glutamate [cytosol]. L-alanyl-D-glutamate transport in via proton symport (periplasm), no gene assigned.
- L-alanine-L-glutamate [extracellular space] <-> L-alanine-L-glutamate [periplasm]. L-alanyl-L-glutamate transport via diffusion (extracellular to periplasm), no gene assigned.
- H+ [periplasm] + L-alanine-L-glutamate [periplasm] -> H+ [cytosol] + L-alanine-L-glutamate [cytosol]. L-alanyl-L-glutamate transport in via proton symport (periplasm), no gene assigned.
- Lipoate; C00725 [extracellular space] <-> Lipoate; C00725 [periplasm]. Lipoate transport via diffusion (extracellular to periplasm), no gene assigned.
- H+ [periplasm] + Lipoate; C00725 [periplasm] -> H+ [cytosol] + lipoate [cytosol]. Lipoate transport via proton symport (periplasm), no gene assigned.
- Methanol; C00132 [extracellular space] <-> Methanol; C00132 [periplasm]. Methanol transport via diffusion (extracellular to periplasm), no gene assigned.
- Methanol; C00132 [periplasm] <-> meoh [cytosol]. Methanol reversible transport via diffusion (periplasm), no gene assigned.
- metsox_S__L_e; L-Methionine Sulfoxide [extracellular space] <-> metsox_S__L_p; L-Methionine Sulfoxide [periplasm]. L-methionine S-oxide diffusion (extracellular), no gene assigned.
- H2O [cytosol] + ATP [cytosol] + metsox_S__L_p; L-Methionine Sulfoxide [periplasm] -> ADP [cytosol] + Phosphate [cytosol] + H+ [cytosol] + metsox-S-L [cytosol]. L-methionine S-oxide transport via ABC system (periplasm), no gene assigned.
- 2 uaagmda [cytosol] -> 2 H+ [cytosol] + 2 udcpdp [cytosol] + murein5p5p [periplasm]. Murein polymerizing transglycosylase, no gene assigned.
- Pyridoxamine; C00534 [extracellular space] <-> Pyridoxamine; C00534 [periplasm]. Pyridoxamine transport via diffusion (extracellular), no gene assigned.
- Pyridoxamine; C00534 [periplasm] -> pydam [cytosol]. Pyridoxamine import, no gene assigned.
- Pyridoxine; C00314 [extracellular space] <-> Pyridoxine; C00314 [periplasm]. Pyridoxine transport via diffusion (extracellular), no gene assigned.
- Pyridoxine; C00314 [periplasm] -> pydxn [cytosol]. Pyridoxine import, no gene assigned.
- Pyridoxal; C00250 [extracellular space] <-> Pyridoxal; C00250 [periplasm]. Pyridoxal transport via diffusion (extracellular), no gene assigned.
- Pyridoxal; C00250 [periplasm] -> pydx [cytosol]. Pyridoxal import, no gene assigned.
- Quinate; C00296 [extracellular space] <-> Quinate; C00296 [periplasm]. Quinate transport via diffusion (extracellular to periplasm), no gene assigned.
- Quinate; C00296 [periplasm] <-> quin [cytosol]. Quinate transport (periplasm), no gene assigned.
- D-tartrate; C02107 [extracellular space] <-> D-tartrate; C02107 [periplasm]. D-tartrate transport via diffusion (extracellular to periplasm), no gene assigned.
- 3 H+ [periplasm] + D-tartrate; C02107 [periplasm] -> 3 H+ [cytosol] + tartr-D [cytosol]. D-tartrate transport via proton symport (3 H) (periplasm), no gene assigned.
- H2O [cytosol] + ATP [cytosol] + cd2 [cytosol] -> ADP [cytosol] + Phosphate [cytosol] + H+ [cytosol] + cd2 [periplasm]. ijo1366_T_ECOLI_1526_CD2abcpp, no gene assigned.
- cd2 [periplasm] -> cd2 [cytosol]. ijo1366_T_ECOLI_1653_CD2tpp, no gene assigned.
- H+ [periplasm] + cd2 [cytosol] -> H+ [cytosol] + cd2 [periplasm]. ijo1366_T_ECOLI_1651_CD2t3pp, no gene assigned.
- crn [periplasm] + crn-D [cytosol] -> crn [cytosol] + crn-D [periplasm]. ijo1366_T_ECOLI_1672_CRNt8pp, no gene assigned.
- H2O [cytosol] + ATP [cytosol] + crn-D [periplasm] -> ADP [cytosol] + Phosphate [cytosol] + H+ [cytosol] + crn-D [cytosol]. ijo1366_T_ECOLI_1542_CRNDabcpp, no gene assigned.
- H+ [periplasm] + crn-D [periplasm] <-> H+ [cytosol] + crn-D [cytosol]. ijo1366_T_ECOLI_1670_CRNDt2rpp, no gene assigned.
- Chloramphenicol; C00918 [extracellular space] <-> Chloramphenicol; C00918 [periplasm]. Chloramphenicol transport via diffusion (extracellular to periplasm), no gene assigned.
- H+ [periplasm] + Chloramphenicol; C00918 [periplasm] -> H+ [cytosol] + Chloramphenicol; C00918 [extracellular space]. Chloramphenicol transport via TolC system, no gene assigned.
- Doxorubicin; C01661 [extracellular space] <-> Doxorubicin; C01661 [periplasm]. Doxorubicin transport via diffusion (extracellular to periplasm), no gene assigned.
- H+ [periplasm] + Doxorubicin; C01661 [periplasm] -> H+ [cytosol] + Doxorubicin; C01661 [extracellular space]. Doxorubicin transport via TolC system, no gene assigned.
- Fusidic acid; C06694 [extracellular space] <-> Fusidic acid; C06694 [periplasm]. Fusidic acid transport via diffusion (extracellular to periplasm), no gene assigned.
- H+ [periplasm] + Fusidic acid; C06694 [periplasm] -> H+ [cytosol] + Fusidic acid; C06694 [extracellular space]. Fusidic acid transport via TolC system, no gene assigned.
- Minocycline; C07225 [extracellular space] <-> Minocycline; C07225 [periplasm]. Minocycline transport via diffusion (extracellular to periplasm), no gene assigned.
- H+ [periplasm] + Minocycline; C07225 [periplasm] -> H+ [cytosol] + Minocycline; C07225 [extracellular space]. Minocycline transport via TolC system, no gene assigned.
- Novobiocin; C05080 [extracellular space] <-> Novobiocin; C05080 [periplasm]. Novobiocin transport via diffusion (extracellular to periplasm), no gene assigned.
- H+ [periplasm] + Novobiocin; C05080 [periplasm] -> H+ [cytosol] + Novobiocin; C05080 [extracellular space]. Novobiocin transport via TolC system, no gene assigned.
- Rifampin; C06688 [extracellular space] <-> Rifampin; C06688 [periplasm]. Rifampin transport via diffusion (extracellular to periplasm), no gene assigned.
- H+ [periplasm] + Rifampin; C06688 [periplasm] -> H+ [cytosol] + Rifampin; C06688 [extracellular space]. Rifampin transport via TolC system, no gene assigned.
- Tetracycline; C06570 [extracellular space] <-> Tetracycline; C06570 [periplasm]. Tetracycline transport via diffusion (extracellular to periplasm), no gene assigned.
- H+ [periplasm] + Tetracycline; C06570 [periplasm] -> H+ [cytosol] + Tetracycline; C06570 [extracellular space]. Tetracycline transport via TolC system, no gene assigned.